bin17.fa_assembly.RAST.mdl (vicru93/Community-scale-metabolic-modelling-in-AD): Arginine and proline metabolism
Organism: an organism or community that the file does not name
18 reactions and 34 genes.
The model file names no subsystems; reactions are grouped by the subsystem or pathway that their identifiers have in BiGG, VMH, KEGG or MetaCyc, so a group may be only a fragment of its pathway.

1. L-Arginine iminohydrolase (rxn00395_c0), EC 3.5.3.6
   H2O + L-Arginine => NH3 + Citrulline  (cytosol)
   Genes: bin17.fa_assembly.RAST.CDS.1729_mRNA and bin17.fa_assembly.RAST.CDS.1729

2. N-acetyl-L-citrulline amidohydrolase (rxn15972_c0), EC 3.5.1.16
   H2O + N-Acetyl-L-citrulline <=> Acetate + Citrulline  (cytosol)
   Genes: (bin17.fa_assembly.RAST.CDS.518 and bin17.fa_assembly.RAST.CDS.1245_mRNA and bin17.fa_assembly.RAST.CDS.1245 and bin17.fa_assembly.RAST.CDS.518_mRNA and bin17.fa_assembly.RAST.CDS.365 and bin17.fa_assembly.RAST.CDS.365_mRNA) or (bin17.fa_assembly.RAST.CDS.1204 and bin17.fa_assembly.RAST.CDS.1204_mRNA)

3. N2-Acetyl-L-ornithine amidohydrolase (rxn00469_c0), EC 3.5.1.16, 3.5.1.14
   H2O + N-Acetylornithine <=> Acetate + Ornithine  (cytosol)
   Genes: (bin17.fa_assembly.RAST.CDS.518 and bin17.fa_assembly.RAST.CDS.1245_mRNA and bin17.fa_assembly.RAST.CDS.1245 and bin17.fa_assembly.RAST.CDS.518_mRNA and bin17.fa_assembly.RAST.CDS.365 and bin17.fa_assembly.RAST.CDS.365_mRNA) or (bin17.fa_assembly.RAST.CDS.1204 and bin17.fa_assembly.RAST.CDS.1204_mRNA)

4. Carbamoyl-phosphate:L-ornithine carbamoyltransferase (rxn01019_c0), EC 2.1.3.3
   Ornithine + Carbamoylphosphate => Phosphate + H+ + Citrulline  (cytosol)
   Genes: bin17.fa_assembly.RAST.CDS.1730_mRNA and bin17.fa_assembly.RAST.CDS.1730

5. L-ornithine carboxy-lyase (putrescine-forming) (rxn00470_c0), EC 4.1.1.17
   Ornithine + H+ => CO2 + Putrescine  (cytosol)

6. carboxyspermidine:NADP+ oxidoreductase (rxn15947_c0), EC 1.5.1.43, 1.5.1.-
   NADPH + H+ + Putrescine + L-Aspartate4-semialdehyde <=> H2O + NADP + (2S)-2-amino-5-[(3-aminopropyl)amino]pentanoate  (cytosol)
   Genes: bin17.fa_assembly.RAST.CDS.1676_mRNA and bin17.fa_assembly.RAST.CDS.1676

7. carboxyspermidine carboxy-lyase (spermidine-forming) (rxn15949_c0), EC 4.1.1.-, 4.1.1.96
   H+ + (2S)-2-amino-5-[(3-aminopropyl)amino]pentanoate => CO2 + Spermidine  (cytosol)
   Genes: bin17.fa_assembly.RAST.CDS.1677_mRNA and bin17.fa_assembly.RAST.CDS.1677

8. L-arginine carboxy-lyase (agmatine-forming) (rxn00405_c0), EC 4.1.1.19
   L-Arginine + H+ => CO2 + Agmatine  (cytosol)
   Genes: bin17.fa_assembly.RAST.CDS.1510_mRNA and bin17.fa_assembly.RAST.CDS.1378 and bin17.fa_assembly.RAST.CDS.1510 and bin17.fa_assembly.RAST.CDS.1378_mRNA

9. Agmatine amidinohydrolase (rxn00858_c0), EC 3.5.3.11
   H2O + Agmatine => Urea + Putrescine  (cytosol)
   Genes: bin17.fa_assembly.RAST.CDS.1376_mRNA and bin17.fa_assembly.RAST.CDS.1376

10. Agmatine iminohydrolase (rxn01029_c0), EC 3.5.3.12
   H2O + Agmatine => NH3 + N-Carbamoylputrescine  (cytosol)
   Genes: bin17.fa_assembly.RAST.CDS.1530_mRNA and bin17.fa_assembly.RAST.CDS.1530

11. rxn05129 (rxn05129_c0)
   Phosphocreatine => Phosphate + Creatinine  (cytosol)

12. Acetyl-CoA:L-glutamate N-acetyltransferase (rxn00192_c0), EC 2.3.1.1
   Acetyl-CoA + L-Glutamate => CoA + H+ + N-Acetyl-L-glutamate  (cytosol)
   Genes: bin17.fa_assembly.RAST.CDS.1782_mRNA and bin17.fa_assembly.RAST.CDS.1739_mRNA and bin17.fa_assembly.RAST.CDS.1782 and bin17.fa_assembly.RAST.CDS.994 and bin17.fa_assembly.RAST.CDS.1739 and bin17.fa_assembly.RAST.CDS.994_mRNA

13. L-glutamate-5-semialdehyde:NADP+ 5-oxidoreductase (phosphorylating) (rxn02373_c0), EC 1.2.1.41
   NADPH + H+ + L-Glutamyl 5-phosphate => NADP + Phosphate + L-Glutamate5-semialdehyde  (cytosol)
   Genes: bin17.fa_assembly.RAST.CDS.997 and bin17.fa_assembly.RAST.CDS.997_mRNA

14. L-Glutamate 5-semialdehyde:NAD+ oxidoreductase (rxn00183_c0), EC 1.2.1.88, 1.5.1.12
   H2O + NAD + L-Glutamate5-semialdehyde => NADH + L-Glutamate + 2 H+  (cytosol)
   Genes: (bin17.fa_assembly.RAST.CDS.1546_mRNA and bin17.fa_assembly.RAST.CDS.1546) or bin17.fa_assembly.RAST.CDS.1546

15. ATP:L-glutamate 5-phosphotransferase (rxn00179_c0), EC 2.7.2.11
   ATP + L-Glutamate => ADP + L-Glutamyl 5-phosphate  (cytosol)

16. L-Ornithine:2-oxo-acid aminotransferase (rxn00467_c0), EC 2.6.1.13
   L-Glutamate + L-Glutamate5-semialdehyde => 2-Oxoglutarate + Ornithine  (cytosol)

17. L-glutamate 5-semialdehyde dehydratase (spontaneous) (rxn02374_c0)
   L-Glutamate5-semialdehyde => H2O + H+ + 1-Pyrroline-5-carboxylate  (cytosol)

18. L-Proline:NAD+ 5-oxidoreductase (rxn00929_c0), EC 1.5.1.2
   NADH + 2 H+ + 1-Pyrroline-5-carboxylate => NAD + L-Proline  (cytosol)